blankName (saracardoso/Metabolic_Models): Carnitine shuttle (endoplasmic reticular)
Organism: Homo sapiens
131 reactions and 7 genes.

1. MAR02780, EC 2.3.1.7
   CoA + O-acetylcarnitine <=> acetyl-CoA + L-carnitine  (endoplasmic reticulum)
   Genes: CRAT
   Evidence: PMID 14598172, 2351134, 6361812, 8132483

2. MAR02778
   L-carnitine [cytosol] + O-acetylcarnitine [endoplasmic reticulum] <=> L-carnitine [endoplasmic reticulum] + O-acetylcarnitine [cytosol]
   Genes: SLC22A5
   Evidence: PMID 14598172, 18406340, 6361812, 8132483, 1735445, 1988962, 2351134, 2355017, 7892212

3. MAR02783
   L-carnitine [cytosol] + malonyl-carnitin [endoplasmic reticulum] <=> L-carnitine [endoplasmic reticulum] + malonyl-carnitin [cytosol]
   Genes: SLC25A20 or SLC25A29
   Evidence: PMID 14598172, 18406340, 6361812, 8132483, 1735445, 1988962, 2351134, 2355017, 7892212

4. MAR02785, EC 2.3.1.7
   CoA + malonyl-carnitin <=> L-carnitine + malonyl-CoA  (endoplasmic reticulum)
   Genes: CRAT
   Evidence: PMID 1735445, 1988962, 2355017, 6361812, 7892212

5. MAR02787
   dodecanoylcarnitine [endoplasmic reticulum] + L-carnitine [cytosol] <=> dodecanoylcarnitine [cytosol] + L-carnitine [endoplasmic reticulum]
   Genes: SLC22A5

6. MAR02788, EC 2.3.1.7
   CoA + dodecanoylcarnitine <=> lauroyl-CoA + L-carnitine  (endoplasmic reticulum)
   Genes: CRAT

7. MAR02789
   L-carnitine [cytosol] + tridecanoylcarnitine [endoplasmic reticulum] <=> L-carnitine [endoplasmic reticulum] + tridecanoylcarnitine [cytosol]
   Genes: SLC22A5

8. MAR02790, EC 2.3.1.7
   CoA + tridecanoylcarnitine <=> L-carnitine + tridecanoyl-CoA  (endoplasmic reticulum)
   Genes: CRAT

9. MAR02791
   L-carnitine [cytosol] + tetradecanoylcarnitine [endoplasmic reticulum] <=> L-carnitine [endoplasmic reticulum] + tetradecanoylcarnitine [cytosol]
   Genes: SLC22A5

10. MAR02792, EC 2.3.1.7
   CoA + tetradecanoylcarnitine <=> L-carnitine + myristoyl-CoA  (endoplasmic reticulum)
   Genes: CRAT

11. MAR02793
   L-carnitine [cytosol] + tetradecenoylcarnitine(5) [endoplasmic reticulum] <=> L-carnitine [endoplasmic reticulum] + tetradecenoylcarnitine(5) [cytosol]
   Genes: SLC22A5

12. MAR02794, EC 2.3.1.7
   (9E)-tetradecenoyl-CoA + L-carnitine <=> CoA + tetradecenoylcarnitine(5)  (endoplasmic reticulum)
   Genes: CRAT

13. MAR02795
   L-carnitine [cytosol] + tetradecenoylcarnitine(7) [endoplasmic reticulum] <=> L-carnitine [endoplasmic reticulum] + tetradecenoylcarnitine(7) [cytosol]
   Genes: SLC22A5

14. MAR02796, EC 2.3.1.7
   (7Z)-tetradecenoyl-CoA + L-carnitine <=> CoA + tetradecenoylcarnitine(7)  (endoplasmic reticulum)
   Genes: CRAT

15. MAR02797
   L-carnitine [cytosol] + tetradecenoylcarnitine(9) [endoplasmic reticulum] <=> L-carnitine [endoplasmic reticulum] + tetradecenoylcarnitine(9) [cytosol]
   Genes: SLC22A5

16. MAR02798, EC 2.3.1.7
   5-tetradecenoyl-CoA + L-carnitine <=> CoA + tetradecenoylcarnitine(9)  (endoplasmic reticulum)
   Genes: CRAT

17. MAR02799
   L-carnitine [cytosol] + pentadecanoylcarnitine [endoplasmic reticulum] <=> L-carnitine [endoplasmic reticulum] + pentadecanoylcarnitine [cytosol]
   Genes: SLC22A5

18. MAR02800, EC 2.3.1.7
   CoA + pentadecanoylcarnitine <=> L-carnitine + pentadecanoyl-CoA  (endoplasmic reticulum)
   Genes: CRAT

19. MAR02801
   L-carnitine [cytosol] + L-palmitoylcarnitine [endoplasmic reticulum] <=> L-carnitine [endoplasmic reticulum] + L-palmitoylcarnitine [cytosol]
   Genes: SLC22A5
   Evidence: PMID 14598172, 18406340, 6361812, 8132483, 1735445, 1988962, 2351134, 2355017, 7892212, 9399886

20. MAR02803, EC 2.3.1.7
   CoA + L-palmitoylcarnitine <=> L-carnitine + palmitoyl-CoA  (endoplasmic reticulum)
   Genes: CRAT
   Evidence: PMID 1735445, 1988962, 2355017, 6361812, 7892212, 7711730

21. MAR02805
   hexadecenoylcarnitine(9) [endoplasmic reticulum] + L-carnitine [cytosol] <=> hexadecenoylcarnitine(9) [cytosol] + L-carnitine [endoplasmic reticulum]
   Genes: SLC22A5

22. MAR02806, EC 2.3.1.7
   7-hexadecenoyl-CoA + L-carnitine <=> CoA + hexadecenoylcarnitine(9)  (endoplasmic reticulum)
   Genes: CRAT

23. MAR02807
   L-carnitine [cytosol] + palmitoleoyl-carnitine [endoplasmic reticulum] <=> L-carnitine [endoplasmic reticulum] + palmitoleoyl-carnitine [cytosol]
   Genes: SLC22A5
   Evidence: PMID 14598172, 18406340, 6361812, 8132483, 1735445, 1988962, 2351134, 2355017, 7892212

24. MAR02809, EC 2.3.1.7
   CoA + palmitoleoyl-carnitine <=> L-carnitine + palmitoleoyl-CoA  (endoplasmic reticulum)
   Genes: CRAT
   Evidence: PMID 1735445, 1988962, 2355017, 6361812, 7892212

25. MAR02811
   heptadecanoylcarnitine [endoplasmic reticulum] + L-carnitine [cytosol] <=> heptadecanoylcarnitine [cytosol] + L-carnitine [endoplasmic reticulum]
   Genes: SLC22A5

26. MAR02812, EC 2.3.1.7
   CoA + heptadecanoylcarnitine <=> heptadecanoyl-CoA + L-carnitine  (endoplasmic reticulum)
   Genes: CRAT

27. MAR02813
   heptadecenoylcarnitine(7) [endoplasmic reticulum] + L-carnitine [cytosol] <=> heptadecenoylcarnitine(7) [cytosol] + L-carnitine [endoplasmic reticulum]
   Genes: SLC22A5

28. MAR02814, EC 2.3.1.7
   (10Z)-heptadecenoyl-CoA + L-carnitine <=> CoA + heptadecenoylcarnitine(7)  (endoplasmic reticulum)
   Genes: CRAT

29. MAR02815
   heptadecenoylcarnitine(8) [endoplasmic reticulum] + L-carnitine [cytosol] <=> heptadecenoylcarnitine(8) [cytosol] + L-carnitine [endoplasmic reticulum]
   Genes: SLC22A5

30. MAR02816, EC 2.3.1.7
   9-heptadecenoyl-CoA + L-carnitine <=> CoA + heptadecenoylcarnitine(8)  (endoplasmic reticulum)
   Genes: CRAT

31. MAR02817
   L-carnitine [cytosol] + stearoylcarnitine [endoplasmic reticulum] <=> L-carnitine [endoplasmic reticulum] + stearoylcarnitine [cytosol]
   Genes: SLC22A5

32. MAR02819, EC 2.3.1.7
   CoA + stearoylcarnitine <=> L-carnitine + stearoyl-CoA  (endoplasmic reticulum)
   Genes: CRAT

33. MAR02821
   L-carnitine [cytosol] + octadecenoylcarnitine(5) [endoplasmic reticulum] <=> L-carnitine [endoplasmic reticulum] + octadecenoylcarnitine(5) [cytosol]
   Genes: SLC22A5

34. MAR02822, EC 2.3.1.7
   (13Z)-octadecenoyl-CoA + L-carnitine <=> CoA + octadecenoylcarnitine(5)  (endoplasmic reticulum)
   Genes: CRAT

35. MAR02823
   L-carnitine [cytosol] + octadecenoylcarnitine(7) [endoplasmic reticulum] <=> L-carnitine [endoplasmic reticulum] + octadecenoylcarnitine(7) [cytosol]
   Genes: SLC22A5

36. MAR02824, EC 2.3.1.7
   CoA + octadecenoylcarnitine(7) <=> cis-vaccenoyl-CoA + L-carnitine  (endoplasmic reticulum)
   Genes: CRAT

37. MAR02825
   L-carnitine [endoplasmic reticulum] + L-oleoylcarnitine [cytosol] => L-carnitine [cytosol] + L-oleoylcarnitine [endoplasmic reticulum]
   Genes: SLC22A5
   Evidence: PMID 14598172, 18406340, 6361812, 8132483, 1735445, 1988962, 2351134, 2355017, 7892212

38. MAR02831
   L-carnitine [cytosol] + octadecenoylcarnitine(11) [endoplasmic reticulum] <=> L-carnitine [endoplasmic reticulum] + octadecenoylcarnitine(11) [cytosol]
   Genes: SLC22A5

39. MAR02827, EC 2.3.1.7
   CoA + L-oleoylcarnitine <=> L-carnitine + oleoyl-CoA  (endoplasmic reticulum)
   Genes: CRAT
   Evidence: PMID 1735445, 1988962, 2355017, 6361812, 7892212

40. MAR02829
   (9E)-octadecenoylcarnitine [cytosol] + L-carnitine [endoplasmic reticulum] => (9E)-octadecenoylcarnitine [endoplasmic reticulum] + L-carnitine [cytosol]
   Genes: SLC22A5

41. MAR02830, EC 2.3.1.7
   (9E)-octadecenoylcarnitine + CoA => (9E)-octadecenoyl-CoA + L-carnitine  (endoplasmic reticulum)
   Genes: CRAT

42. MAR02832, EC 2.3.1.7
   (7Z)-octadecenoyl-CoA + L-carnitine <=> CoA + octadecenoylcarnitine(11)  (endoplasmic reticulum)
   Genes: CRAT

43. MAR02833
   (6Z,9Z)-octadecadienoylcarnitine [cytosol] + L-carnitine [endoplasmic reticulum] => (6Z,9Z)-octadecadienoylcarnitine [endoplasmic reticulum] + L-carnitine [cytosol]
   Genes: SLC22A5

44. MAR02834, EC 2.3.1.7
   (6Z,9Z)-octadecadienoylcarnitine + CoA => (6Z,9Z)-octadecadienoyl-CoA + L-carnitine  (endoplasmic reticulum)
   Genes: CRAT

45. MAR02835
   L-carnitine [cytosol] + nonadecanoylcarnitine [endoplasmic reticulum] <=> L-carnitine [endoplasmic reticulum] + nonadecanoylcarnitine [cytosol]
   Genes: SLC22A5

46. MAR02836, EC 2.3.1.7
   CoA + nonadecanoylcarnitine <=> L-carnitine + nonadecanoyl-CoA  (endoplasmic reticulum)
   Genes: CRAT

47. MAR02837
   eicosanoylcarnitine [endoplasmic reticulum] + L-carnitine [cytosol] <=> eicosanoylcarnitine [cytosol] + L-carnitine [endoplasmic reticulum]
   Genes: SLC22A5

48. MAR02838, EC 2.3.1.7
   CoA + eicosanoylcarnitine <=> eicosanoyl-CoA + L-carnitine  (endoplasmic reticulum)
   Genes: CRAT

49. MAR02839
   eicosenoylcarnitine(9) [endoplasmic reticulum] + L-carnitine [cytosol] <=> eicosenoylcarnitine(9) [cytosol] + L-carnitine [endoplasmic reticulum]
   Genes: SLC22A5

50. MAR02840, EC 2.3.1.7
   (11Z)-eicosenoyl-CoA + L-carnitine <=> CoA + eicosenoylcarnitine(9)  (endoplasmic reticulum)
   Genes: CRAT

51. MAR02841
   eicosenoylcarnitine(11) [endoplasmic reticulum] + L-carnitine [cytosol] <=> eicosenoylcarnitine(11) [cytosol] + L-carnitine [endoplasmic reticulum]
   Genes: SLC22A5

52. MAR02842, EC 2.3.1.7
   9-eicosenoyl-CoA + L-carnitine <=> CoA + eicosenoylcarnitine(11)  (endoplasmic reticulum)
   Genes: CRAT

53. MAR02843
   eicosenoylcarnitine(7) [endoplasmic reticulum] + L-carnitine [cytosol] <=> eicosenoylcarnitine(7) [cytosol] + L-carnitine [endoplasmic reticulum]
   Genes: SLC22A5

54. MAR02844, EC 2.3.1.7
   (13Z)-eicosenoyl-CoA + L-carnitine <=> CoA + eicosenoylcarnitine(7)  (endoplasmic reticulum)
   Genes: CRAT

55. MAR02845
   (8Z,11Z)-eicosadienoylcarnitine [cytosol] + L-carnitine [endoplasmic reticulum] <=> (8Z,11Z)-eicosadienoylcarnitine [endoplasmic reticulum] + L-carnitine [cytosol]
   Genes: SLC22A5

56. MAR02846, EC 2.3.1.7
   (8Z,11Z)-eicosadienoyl-CoA + L-carnitine <=> (8Z,11Z)-eicosadienoylcarnitine + CoA  (endoplasmic reticulum)
   Genes: CRAT

57. MAR02847
   (5Z,8Z,11Z)-eicosatrienoylcarnitine [cytosol] + L-carnitine [endoplasmic reticulum] <=> (5Z,8Z,11Z)-eicosatrienoylcarnitine [endoplasmic reticulum] + L-carnitine [cytosol]
   Genes: SLC22A5

58. MAR02848, EC 2.3.1.7
   (5Z,8Z,11Z)-eicosatrienoyl-CoA + L-carnitine <=> (5Z,8Z,11Z)-eicosatrienoylcarnitine + CoA  (endoplasmic reticulum)
   Genes: CRAT

59. MAR02849
   heneicosanoylcarnitine [endoplasmic reticulum] + L-carnitine [cytosol] <=> heneicosanoylcarnitine [cytosol] + L-carnitine [endoplasmic reticulum]
   Genes: SLC22A5

60. MAR02850, EC 2.3.1.7
   CoA + heneicosanoylcarnitine <=> heneicosanoyl-CoA + L-carnitine  (endoplasmic reticulum)
   Genes: CRAT

61. MAR02851
   docosanoylcarnitine [endoplasmic reticulum] + L-carnitine [cytosol] <=> docosanoylcarnitine [cytosol] + L-carnitine [endoplasmic reticulum]
   Genes: SLC22A5

62. MAR02852, EC 2.3.1.7
   CoA + docosanoylcarnitine <=> docosanoyl-CoA + L-carnitine  (endoplasmic reticulum)
   Genes: CRAT

63. MAR02853
   docosenoylcarnitine [endoplasmic reticulum] + L-carnitine [cytosol] <=> docosenoylcarnitine [cytosol] + L-carnitine [endoplasmic reticulum]
   Genes: SLC22A5

64. MAR02854, EC 2.3.1.7
   (13Z)-docosenoyl-CoA + L-carnitine <=> CoA + docosenoylcarnitine  (endoplasmic reticulum)
   Genes: CRAT

65. MAR02855
   docosenoylcarnitine(11) [endoplasmic reticulum] + L-carnitine [cytosol] <=> docosenoylcarnitine(11) [cytosol] + L-carnitine [endoplasmic reticulum]
   Genes: SLC22A5

66. MAR02856, EC 2.3.1.7
   (11Z)-docosenoyl-CoA + L-carnitine <=> CoA + docosenoylcarnitine(11)  (endoplasmic reticulum)
   Genes: CRAT

67. MAR02857
   L-carnitine [cytosol] + octadecatrienoylcarnitine [endoplasmic reticulum] <=> L-carnitine [endoplasmic reticulum] + octadecatrienoylcarnitine [cytosol]
   Genes: SLC22A5

68. MAR02859, EC 2.3.1.7
   CoA + octadecatrienoylcarnitine <=> L-carnitine + linolenoyl-CoA  (endoplasmic reticulum)
   Genes: CRAT

69. MAR02861
   (6Z,9Z,12Z,15Z)-octadecatetraenoylcarnitine [cytosol] + L-carnitine [endoplasmic reticulum] <=> (6Z,9Z,12Z,15Z)-octadecatetraenoylcarnitine [endoplasmic reticulum] + L-carnitine [cytosol]
   Genes: SLC22A5

70. MAR02862, EC 2.3.1.7
   (6Z,9Z,12Z,15Z)-octadecatetraenoyl-CoA + L-carnitine <=> (6Z,9Z,12Z,15Z)-octadecatetraenoylcarnitine + CoA  (endoplasmic reticulum)
   Genes: CRAT

71. MAR02863
   (8Z,11Z,14Z,17Z)-eicosatetraenoylcarnitine [cytosol] + L-carnitine [endoplasmic reticulum] <=> (8Z,11Z,14Z,17Z)-eicosatetraenoylcarnitine [endoplasmic reticulum] + L-carnitine [cytosol]
   Genes: SLC22A5

72. MAR02864, EC 2.3.1.7
   (8Z,11Z,14Z,17Z)-eicosatetraenoyl-CoA + L-carnitine <=> (8Z,11Z,14Z,17Z)-eicosatetraenoylcarnitine + CoA  (endoplasmic reticulum)
   Genes: CRAT

73. MAR02865
   (5Z,8Z,11Z,14Z,17Z)-eicosapentaenoylcarnitine [cytosol] + L-carnitine [endoplasmic reticulum] <=> (5Z,8Z,11Z,14Z,17Z)-eicosapentaenoylcarnitine [endoplasmic reticulum] + L-carnitine [cytosol]
   Genes: SLC22A5

74. MAR02866, EC 2.3.1.7
   (5Z,8Z,11Z,14Z,17Z)-eicosapentaenoyl-CoA + L-carnitine <=> (5Z,8Z,11Z,14Z,17Z)-eicosapentaenoylcarnitine + CoA  (endoplasmic reticulum)
   Genes: CRAT

75. MAR02867
   (7Z,10Z,13Z,16Z,19Z)-docosapentaenoylcarnitine [cytosol] + L-carnitine [endoplasmic reticulum] <=> (7Z,10Z,13Z,16Z,19Z)-docosapentaenoylcarnitine [endoplasmic reticulum] + L-carnitine [cytosol]
   Genes: SLC22A5

76. MAR02868, EC 2.3.1.7
   (7Z,10Z,13Z,16Z,19Z)-docosapentaenoyl-CoA + L-carnitine <=> (7Z,10Z,13Z,16Z,19Z)-docosapentaenoylcarnitine + CoA  (endoplasmic reticulum)
   Genes: CRAT

77. MAR02869
   docosahexaenoylcarnitine [endoplasmic reticulum] + L-carnitine [cytosol] <=> docosahexaenoylcarnitine [cytosol] + L-carnitine [endoplasmic reticulum]
   Genes: SLC22A5

78. MAR02870, EC 2.3.1.7
   (4Z,7Z,10Z,13Z,16Z,19Z)-docosahexaenoyl-CoA + L-carnitine <=> CoA + docosahexaenoylcarnitine  (endoplasmic reticulum)
   Genes: CRAT

79. MAR02871
   (11Z,14Z,17Z)-eicosatrienoylcarnitine [cytosol] + L-carnitine [endoplasmic reticulum] <=> (11Z,14Z,17Z)-eicosatrienoylcarnitine [endoplasmic reticulum] + L-carnitine [cytosol]
   Genes: SLC22A5

80. MAR02872, EC 2.3.1.7
   (11Z,14Z,17Z)-eicosatrienoyl-CoA + L-carnitine <=> (11Z,14Z,17Z)-eicosatrienoylcarnitine + CoA  (endoplasmic reticulum)
   Genes: CRAT

81. MAR02873
   13,16,19-docosatrienoylcarnitine [cytosol] + L-carnitine [endoplasmic reticulum] <=> 13,16,19-docosatrienoylcarnitine [endoplasmic reticulum] + L-carnitine [cytosol]
   Genes: SLC22A5

82. MAR02874, EC 2.3.1.7
   13,16,19-docosatrienoyl-CoA + L-carnitine <=> 13,16,19-docosatrienoylcarnitine + CoA  (endoplasmic reticulum)
   Genes: CRAT

83. MAR02875
   10,13,16,19-docosatetraenoylcarnitine [cytosol] + L-carnitine [endoplasmic reticulum] <=> 10,13,16,19-docosatetraenoylcarnitine [endoplasmic reticulum] + L-carnitine [cytosol]
   Genes: SLC22A5

84. MAR02876, EC 2.3.1.7
   10,13,16,19-docosatetraenoyl-CoA + L-carnitine <=> 10,13,16,19-docosatetraenoylcarnitine + CoA  (endoplasmic reticulum)
   Genes: CRAT

85. MAR02878
   12,15,18,21-tetracosatetraenoylcarnitine [cytosol] + L-carnitine [endoplasmic reticulum] <=> 12,15,18,21-tetracosatetraenoylcarnitine [endoplasmic reticulum] + L-carnitine [cytosol]
   Genes: SLC22A5

86. MAR02879, EC 2.3.1.7
   12,15,18,21-tetracosatetraenoyl-CoA + L-carnitine <=> 12,15,18,21-tetracosatetraenoylcarnitine + CoA  (endoplasmic reticulum)
   Genes: CRAT

87. MAR02880
   L-carnitine [cytosol] + linoleic-carnitine [endoplasmic reticulum] <=> L-carnitine [endoplasmic reticulum] + linoleic-carnitine [cytosol]
   Genes: SLC22A5

88. MAR02882, EC 2.3.1.7
   CoA + linoleic-carnitine <=> L-carnitine + linoleoyl-CoA  (endoplasmic reticulum)
   Genes: CRAT

89. MAR02884
   gamma-linolenoylcarnitine [endoplasmic reticulum] + L-carnitine [cytosol] <=> gamma-linolenoylcarnitine [cytosol] + L-carnitine [endoplasmic reticulum]
   Genes: SLC22A5

90. MAR02886, EC 2.3.1.7
   CoA + gamma-linolenoylcarnitine <=> gamma-linolenoyl-CoA + L-carnitine  (endoplasmic reticulum)
   Genes: CRAT

91. MAR02888
   eicosatrienoylcarnitine [endoplasmic reticulum] + L-carnitine [cytosol] <=> eicosatrienoylcarnitine [cytosol] + L-carnitine [endoplasmic reticulum]
   Genes: SLC22A5

92. MAR02890, EC 2.3.1.7
   CoA + eicosatrienoylcarnitine <=> dihomo-gamma-linolenoyl-CoA + L-carnitine  (endoplasmic reticulum)
   Genes: CRAT

93. MAR02892
   arachidonyl-carnitine [endoplasmic reticulum] + L-carnitine [cytosol] <=> arachidonyl-carnitine [cytosol] + L-carnitine [endoplasmic reticulum]
   Genes: SLC22A5

94. MAR02894, EC 2.3.1.7
   arachidonyl-carnitine + CoA <=> arachidonyl-CoA + L-carnitine  (endoplasmic reticulum)
   Genes: CRAT

95. MAR02896
   L-carnitine [cytosol] + ocosatetraenoylcarnitine [endoplasmic reticulum] <=> L-carnitine [endoplasmic reticulum] + ocosatetraenoylcarnitine [cytosol]
   Genes: SLC22A5

96. MAR02897, EC 2.3.1.7
   (7Z,10Z,13Z,16Z)-docosatetraenoyl-CoA + L-carnitine <=> CoA + ocosatetraenoylcarnitine  (endoplasmic reticulum)
   Genes: CRAT

97. MAR02898
   (4Z,7Z,10Z,13Z,16Z)-docosapentaenoylcarnitine [cytosol] + L-carnitine [endoplasmic reticulum] <=> (4Z,7Z,10Z,13Z,16Z)-docosapentaenoylcarnitine [endoplasmic reticulum] + L-carnitine [cytosol]
   Genes: SLC22A5

98. MAR02899, EC 2.3.1.7
   (4Z,7Z,10Z,13Z,16Z)-docosapentaenoyl-CoA + L-carnitine <=> (4Z,7Z,10Z,13Z,16Z)-docosapentaenoylcarnitine + CoA  (endoplasmic reticulum)
   Genes: CRAT

99. MAR02900
   eicosadienoylcarnitine [endoplasmic reticulum] + L-carnitine [cytosol] <=> eicosadienoylcarnitine [cytosol] + L-carnitine [endoplasmic reticulum]
   Genes: SLC22A5

100. MAR02901, EC 2.3.1.7
   (11Z,14Z)-eicosadienoyl-CoA + L-carnitine <=> CoA + eicosadienoylcarnitine  (endoplasmic reticulum)
   Genes: CRAT

101. MAR02902
   (13Z,16Z)-docosadienoylcarnitine [cytosol] + L-carnitine [endoplasmic reticulum] <=> (13Z,16Z)-docosadienoylcarnitine [endoplasmic reticulum] + L-carnitine [cytosol]
   Genes: SLC22A5

102. MAR02903, EC 2.3.1.7
   (13Z,16Z)-docosadienoyl-CoA + L-carnitine <=> (13Z,16Z)-docosadienoylcarnitine + CoA + H+  (endoplasmic reticulum)
   Genes: CRAT

103. MAR02904
   10,13,16-docosatrienoylcarnitine [cytosol] + L-carnitine [endoplasmic reticulum] <=> 10,13,16-docosatrienoylcarnitine [endoplasmic reticulum] + L-carnitine [cytosol]
   Genes: SLC22A5

104. MAR02905, EC 2.3.1.7
   10,13,16-docosatrienoyl-CoA + L-carnitine <=> 10,13,16-docosatrienoylcarnitine + CoA  (endoplasmic reticulum)
   Genes: CRAT

105. MAR02906, EC 2.3.1.21
   CoA + tricosanoylcarnitine <=> L-carnitine + tricosanoyl-CoA  (cytosol)
   Genes: CPT1A or CPT1C or CPT1B

106. MAR02907
   L-carnitine [cytosol] + tricosanoylcarnitine [endoplasmic reticulum] <=> L-carnitine [endoplasmic reticulum] + tricosanoylcarnitine [cytosol]
   Genes: SLC22A5

107. MAR02908, EC 2.3.1.7
   CoA + tricosanoylcarnitine <=> L-carnitine + tricosanoyl-CoA  (endoplasmic reticulum)
   Genes: CRAT

108. MAR02910
   L-carnitine [cytosol] + tetracosanoylcarnitine [endoplasmic reticulum] <=> L-carnitine [endoplasmic reticulum] + tetracosanoylcarnitine [cytosol]
   Genes: SLC22A5

109. MAR02911, EC 2.3.1.7
   CoA + tetracosanoylcarnitine <=> L-carnitine + tetracosanoyl-CoA  (endoplasmic reticulum)
   Genes: CRAT

110. MAR02913
   (15Z)-tetracosenoylcarnitine [cytosol] + L-carnitine [endoplasmic reticulum] <=> (15Z)-tetracosenoylcarnitine [endoplasmic reticulum] + L-carnitine [cytosol]
   Genes: SLC22A5

111. MAR02914, EC 2.3.1.7
   (15Z)-tetracosenoyl-CoA + L-carnitine <=> (15Z)-tetracosenoylcarnitine + CoA  (endoplasmic reticulum)
   Genes: CRAT

112. MAR02909, EC 2.3.1.21
   CoA + tetracosanoylcarnitine <=> L-carnitine + tetracosanoyl-CoA  (cytosol)
   Genes: CPT1A or CPT1C or CPT1B

113. MAR02912, EC 2.3.1.21
   (15Z)-tetracosenoyl-CoA + L-carnitine <=> (15Z)-tetracosenoylcarnitine + CoA  (cytosol)
   Genes: CPT1A or CPT1C or CPT1B

114. MAR02915, EC 2.3.1.21
   CoA + hexacosanoylcarnitine <=> hexacosanoyl-CoA + L-carnitine  (cytosol)
   Genes: CPT1A or CPT1C or CPT1B

115. MAR02916
   hexacosanoylcarnitine [endoplasmic reticulum] + L-carnitine [cytosol] <=> hexacosanoylcarnitine [cytosol] + L-carnitine [endoplasmic reticulum]
   Genes: SLC22A5

116. MAR02917, EC 2.3.1.7
   CoA + hexacosanoylcarnitine <=> hexacosanoyl-CoA + L-carnitine  (endoplasmic reticulum)
   Genes: CRAT

117. MAR02919
   hexacosenoylcarnitine [endoplasmic reticulum] + L-carnitine [cytosol] <=> hexacosenoylcarnitine [cytosol] + L-carnitine [endoplasmic reticulum]
   Genes: SLC22A5

118. MAR02918, EC 2.3.1.21
   CoA + hexacosenoylcarnitine <=> hexacosenoyl-CoA + L-carnitine  (cytosol)
   Genes: CPT1A or CPT1C or CPT1B

119. MAR02921, EC 2.3.1.21
   (9Z,12Z,15Z,18Z,21Z)-tetracosapentaenoyl-CoA + L-carnitine <=> (9Z,12Z,15Z,18Z,21Z)-tetracosapentaenoylcarnitine + CoA  (cytosol)
   Genes: CPT1A or CPT1C or CPT1B

120. MAR02922
   (9Z,12Z,15Z,18Z,21Z)-tetracosapentaenoylcarnitine [cytosol] + L-carnitine [endoplasmic reticulum] <=> (9Z,12Z,15Z,18Z,21Z)-tetracosapentaenoylcarnitine [endoplasmic reticulum] + L-carnitine [cytosol]
   Genes: SLC22A5

121. MAR02923, EC 2.3.1.7
   (9Z,12Z,15Z,18Z,21Z)-tetracosapentaenoyl-CoA + L-carnitine <=> (9Z,12Z,15Z,18Z,21Z)-tetracosapentaenoylcarnitine + CoA  (endoplasmic reticulum)
   Genes: CRAT

122. MAR02924, EC 2.3.1.21
   (9Z,12Z,15Z,18Z)-tetracosatetraenoyl-CoA + L-carnitine <=> (9Z,12Z,15Z,18Z)-tetracosatetraenoylcarnitine + CoA  (cytosol)
   Genes: CPT1A or CPT1C or CPT1B

123. MAR02925
   (9Z,12Z,15Z,18Z)-tetracosatetraenoylcarnitine [cytosol] + L-carnitine [endoplasmic reticulum] <=> (9Z,12Z,15Z,18Z)-tetracosatetraenoylcarnitine [endoplasmic reticulum] + L-carnitine [cytosol]
   Genes: SLC22A5

124. MAR02926, EC 2.3.1.7
   (9Z,12Z,15Z,18Z)-tetracosatetraenoyl-CoA + L-carnitine <=> (9Z,12Z,15Z,18Z)-tetracosatetraenoylcarnitine + CoA  (endoplasmic reticulum)
   Genes: CRAT

125. MAR02927, EC 2.3.1.21
   (6Z,9Z,12Z,15Z,18Z)-tetracosapentaenoyl-CoA + L-carnitine <=> (6Z,9Z,12Z,15Z,18Z)-tetracosapentaenoylcarnitine + CoA  (cytosol)
   Genes: CPT1A or CPT1C or CPT1B

126. MAR02928
   (6Z,9Z,12Z,15Z,18Z)-tetracosapentaenoylcarnitine [cytosol] + L-carnitine [endoplasmic reticulum] <=> (6Z,9Z,12Z,15Z,18Z)-tetracosapentaenoylcarnitine [endoplasmic reticulum] + L-carnitine [cytosol]
   Genes: SLC22A5

127. MAR02929, EC 2.3.1.7
   (6Z,9Z,12Z,15Z,18Z)-tetracosapentaenoyl-CoA + L-carnitine <=> (6Z,9Z,12Z,15Z,18Z)-tetracosapentaenoylcarnitine + CoA  (endoplasmic reticulum)
   Genes: CRAT

128. MAR02930, EC 2.3.1.21
   (6Z,9Z,12Z,15Z,18Z,21Z)-tetracosahexaenoyl-CoA + L-carnitine <=> (6Z,9Z,12Z,15Z,18Z,21Z)-tetracosahexaenoylcarnitine + CoA  (cytosol)
   Genes: CPT1A or CPT1C or CPT1B

129. MAR02931
   (6Z,9Z,12Z,15Z,18Z,21Z)-tetracosahexaenoylcarnitine [cytosol] + L-carnitine [endoplasmic reticulum] <=> (6Z,9Z,12Z,15Z,18Z,21Z)-tetracosahexaenoylcarnitine [endoplasmic reticulum] + L-carnitine [cytosol]
   Genes: SLC22A5

130. MAR02932, EC 2.3.1.7
   (6Z,9Z,12Z,15Z,18Z,21Z)-tetracosahexaenoyl-CoA + L-carnitine <=> (6Z,9Z,12Z,15Z,18Z,21Z)-tetracosahexaenoylcarnitine + CoA  (endoplasmic reticulum)
   Genes: CRAT

131. MAR02920, EC 2.3.1.7
   CoA + hexacosenoylcarnitine <=> hexacosenoyl-CoA + L-carnitine  (endoplasmic reticulum)
   Genes: CRAT

Genes: SLC22A5, CRAT, SLC25A20, SLC25A29, CPT1A, CPT1C, CPT1B